One subsystem of 673.18 (emmamglass/ProbioticsAndWomensHealth), a genome-scale metabolic model of Grimontia hollisae: 34 reactions and 59 genes.
The model file names no subsystems; reactions are grouped by the subsystem or pathway that their identifiers have in BiGG, VMH, KEGG or MetaCyc, so a group may be only a fragment of its pathway.
The model names genes by KEGG entries, such as gym:GYMC10_4090. These are probably homologs, not this organism's own genes.

- ALPHA-D-GLUCOSE + ATP ⇌ 6-O-phosphonato-alpha-D-glucopyranose + ADP + H+ in the cytosol. ATP:alpha-D-glucose 6-phosphotransferase (EC 2.7.1.1, 2.7.1.2), encoded by gym:GYMC10_4090 or care:LT85_3322 or myl:C3E77_01360 or bcoh:BC6307_10380 or csr:Cspa_c55570.
- Protein N-pros-phosphohistidine + ALPHA-D-GLUCOSE ⇌ Protein histidine + 6-O-phosphonato-alpha-D-glucopyranose in the cytosol. Protein-N(pai)-phosphohistidine:sugar N(pai)-phosphotransferase (EC 2.7.1.69), encoded by gho:AL542_00630 or gho:AL542_05660 or gho:AL542_18245.
- Salicin + Protein N-pros-phosphohistidine ⇌ Salicin-6P + Protein histidine in the cytosol. Protein-N(pai)-phosphohistidine:sugar N(pai)-phosphotransferase (EC 2.7.1.69), encoded by gho:AL542_05660.
- Salicin-6P + H2O ⇌ Saligenin + beta-D-Glucose 6-phosphate in the cytosol. Salicin 6-phosphate glucohydrolase (EC 3.2.1.86), encoded by gho:AL542_02010.
- beta-D-Glucose + ATP ⇌ beta-D-Glucose 6-phosphate + ADP + H+ in the cytosol. Glucokinase (EC 2.7.1.1, 2.7.1.2), encoded by gym:GYMC10_4090 or care:LT85_3322 or myl:C3E77_01360 or bcoh:BC6307_10380 or csr:Cspa_c55570.
- D-glucose-6-phosphate ⇌ beta-D-Glucose 6-phosphate in the cytosol. Glucose-6-Phosphate Isomerase (EC 5.1.3.15, 5.3.1.9), encoded by gho:AL542_11295 or srh:BAY15_0072 or gho:AL542_14160.
- beta-D-Glucose 6-phosphate ⇌ D-fructose-6-phosphate in the cytosol. Glucose-6-Phosphate Isomerase (EC 5.3.1.9), encoded by gho:AL542_11295.
- Arbutin-6P + H2O ⇌ Quinol + beta-D-Glucose 6-phosphate in the cytosol. Arbutin 6-phosphate glucohydrolase (EC 3.2.1.86), encoded by gho:AL542_02010.
- Ursin + Protein N-pros-phosphohistidine ⇌ Arbutin-6P + Protein histidine in the cytosol. Protein-N(pai)-phosphohistidine:sugar N(pai)-phosphotransferase (EC 2.7.1.69), encoded by gho:AL542_05660.
- 6-O-phosphonato-alpha-D-glucopyranose ⇌ 6-O-phosphonato-beta-D-fructofuranose in the cytosol. RXN-6182 (EC 5.3.1.9), encoded by gho:AL542_11295.
- H2O + 1,6-di-O-phosphonato-beta-D-fructofuranose ⇌ Phosphate + 6-O-phosphonato-beta-D-fructofuranose in the cytosol. D-fructose 1,6-diphosphatase (EC 3.1.3.11), encoded by gho:AL542_11575 or gho:AL542_08540 or gho:AL542_16850.
- ATP + 6-O-phosphonato-beta-D-fructofuranose ⇌ ADP + H+ + 1,6-di-O-phosphonato-beta-D-fructofuranose in the cytosol. 6-phosphofructokinase (EC 2.7.1.11), encoded by gho:AL542_08595.
- 1,6-di-O-phosphonato-beta-D-fructofuranose ⇌ Glycerone-phosphate + Glyceraldehyde3-phosphate in the cytosol. 1,6-Diphosphofructose aldolase (EC 4.1.2.13), encoded by gho:AL542_06995 or gho:AL542_16840.
- Glyceraldehyde3-phosphate ⇌ Glycerone-phosphate in the cytosol. Triosephosphate Isomerase (EC 5.3.1.1), encoded by gho:AL542_08565.
- NAD + Phosphate + Glyceraldehyde3-phosphate ⇌ NADH + H+ + 1,3-Bisphospho-D-glycerate in the cytosol. 3-phosphoglyceraldehyde dehydrogenase (EC 1.2.1.12, 1.2.1.59), encoded by gho:AL542_02630 or gho:AL542_14165 or gho:AL542_00895.
- ATP + 3-Phosphoglycerate ⇌ 1,3-Bisphospho-D-glycerate + ADP in the cytosol. 3-PGK (EC 2.7.2.3), encoded by gho:AL542_07000 or dsd:GD606_04755.
- Glucose-1-phosphate ⇌ D-glucose-6-phosphate in the cytosol. Phosphoglucomutase (EC 5.4.2.2, 5.4.2.5), encoded by ppd:Ppro_2017 or gho:AL542_04495 or stur:STURON_00823.
- Ethanol + NAD ⇌ NADH + H+ + Acetaldehyde in the cytosol. ALCOHOL-DEHYDROG-RXN (EC 1.1.1.1, 1.1.1.71), encoded by ene:ENT_01630 or ncl:C5F47_08205 or gho:AL542_04110 or gho:AL542_02345 or pca:Pcar_2506 or gho:AL542_05950 or std:SPPN_10495.
- H2O + NAD + Acetaldehyde ⇌ NADH + Acetate + 2 H+ in the cytosol. Aldehyde Dehydrogenase, Putative (Aldh) (EC 1.2.1.3, 1.2.1.5), encoded by bxe:Bxe_A0172.
- ATP + CoA + Acetate ⇌ ADP + Phosphate + Acetyl-CoA in the cytosol. Acetate--Coa Ligase (Adp-Forming) (EC 6.2.1.13), encoded by dfd:Desfe_0977.
- Acetyl-CoA + Dihydrolipoamide ⇌ CoA + S-Acetyldihydrolipoamide in the cytosol. DIHYDLIPACETRANS-RXN (EC 2.3.1.12), encoded by gho:AL542_07355.
- Lipoamide + 2-Hydroxyethyl-ThPP ⇌ TPP + S-Acetyldihydrolipoamide in the cytosol. 2-(alpha-Hydroxyethyl)thiamine diphosphate:lipoamide (EC 1.2.4.1), encoded by gho:AL542_07360 or ace:Acel_1046.
- Pyruvate + TPP + H+ → CO2 + 2-Hydroxyethyl-ThPP in the cytosol. pyruvate dehydrogenase E1 component alpha subunit (EC 1.2.4.1, 2.2.1.6, 4.1.1.1), encoded by gho:AL542_09775 or gho:AL542_11780 or gho:AL542_07360 or rub:GBA63_11955 or gho:AL542_09780 or gho:AL542_11775 or ace:Acel_1046.
- ATP + CoA + Acetate → PPi + AMP + Acetyl-CoA + H+ in the cytosol. Acetyl-Coa Synthetase (EC 6.2.1.1), encoded by gho:AL542_10915.
- H2O + NADP + Acetaldehyde ⇌ NADPH + Acetate + 2 H+ in the cytosol. Aldehyde Dehydrogenase, Putative / Antiquitin, Putative (EC 1.2.1.3, 1.2.1.4, 1.2.1.5), encoded by gho:AL542_11385.
- D-Glucose ⇌ beta-D-Glucose in the cytosol. Aldose 1-epimerase (EC 5.1.3.3), encoded by gho:AL542_16030.
- 3-Phosphoglycerate ⇌ 2-Phospho-D-glycerate in the cytosol. 2-Phospho-D-glycerate 2,3-phosphomutase (EC 5.4.2.1, 5.4.2.11, 5.4.2.12), encoded by ase:ACPL_1883 or gho:AL542_08620.
- 2-Phospho-D-glycerate ⇌ H2O + Phosphoenolpyruvate in the cytosol. 14-3-2-protein (EC 4.2.1.11), encoded by gho:AL542_06860.
- ADP + Phosphoenolpyruvate + H+ ⇌ ATP + Pyruvate in the cytosol. ATP:pyruvate 2-O-phosphotransferase (EC 2.7.1.40), encoded by gho:AL542_11785 or gho:AL542_14855.
- Oxaloacetate + GTP ⇌ CO2 + GDP + Phosphoenolpyruvate in the cytosol. Gtp:Oxaloacetate Carboxy-Lyase (Adding Gtp;Phosphoenolpyruvate-Forming) (EC 4.1.1.32), encoded by tbz:BK011_03200.
- ATP + Oxaloacetate ⇌ ADP + CO2 + Phosphoenolpyruvate in the cytosol. ATP:oxaloacetate carboxy-lyase (transphosphorylating) (EC 4.1.1.49), encoded by gho:AL542_10290.
- Pyrroloquinoline-quinone + Ethanol → Acetaldehyde + PQQH2 in the cytosol. Ethanol:Cytochrome C Oxidoreductase (EC 1.1.2.8), encoded by gho:AL542_11380 or gho:AL542_17210.
- NAD + Dihydrolipoamide-E ⇌ Enzyme N6-(lipoyl)lysine + NADH + H+ in the cytosol. Enzyme N6-(Dihydrolipoyl)Lysine:Nad+ Oxidoreductase; Dihydrolipoyl Dehydrogenase (EC 1.8.1.4), encoded by cfm:BJL90_11110 or gho:AL542_07350 or gho:AL542_08420.
- Oxaloacetate + ITP → CO2 + Phosphoenolpyruvate + IDP in the cytosol. Itp:Oxaloacetate Carboxy-Lyase (Adding Itp; Phosphoenolpyruvate-Forming) (EC 4.1.1.32), encoded by tbz:BK011_03200.

Genes: gho:AL542_09775, gho:AL542_11780, gho:AL542_07360, rub:GBA63_11955, gho:AL542_09780, gho:AL542_11775, ace:Acel_1046, gym:GYMC10_4090, care:LT85_3322, myl:C3E77_01360, bcoh:BC6307_10380, csr:Cspa_c55570, ppd:Ppro_2017, gho:AL542_04495, stur:STURON_00823, gho:AL542_00630, gho:AL542_05660, gho:AL542_18245, ene:ENT_01630, ncl:C5F47_08205, gho:AL542_04110, gho:AL542_02345, pca:Pcar_2506, gho:AL542_05950, std:SPPN_10495, gho:AL542_16030, gho:AL542_11295, srh:BAY15_0072, gho:AL542_14160, gho:AL542_06995, gho:AL542_16840, gho:AL542_11575, gho:AL542_08540, gho:AL542_16850, gho:AL542_08565, gho:AL542_11785, gho:AL542_14855, ase:ACPL_1883, gho:AL542_08620, gho:AL542_02010, gho:AL542_07000, dsd:GD606_04755, dfd:Desfe_0977, gho:AL542_11380, gho:AL542_17210, gho:AL542_08595, cfm:BJL90_11110, gho:AL542_07350, gho:AL542_08420, gho:AL542_02630, gho:AL542_14165, gho:AL542_00895, bxe:Bxe_A0172, gho:AL542_06860, gho:AL542_10915, tbz:BK011_03200, gho:AL542_11385, gho:AL542_07355, gho:AL542_10290

Subsystem: Glycolysis / Gluconeogenesis